Exchange and demand reactions in Enterococcus faecalis R712
Subsystem of 699186.6 (emmamglass/PATHGENN), a genome-scale metabolic model of Enterococcus faecalis R712. It holds 46 reactions.

Boundary reactions, cytosol, both ways: H2CO3; Sulfite; NH3; CoM; HTP; CoM-S-S-CoB.
Boundary reactions, extracellular, both ways: Phosphate; L-Methionine; L-Tryptophan; Fe2+; K+; Mg; Ca2+; Cl-; HYXN; L-Arginine; L-Isoleucine; L-Valine; Nicotinamide; PAN; Mn2+; Folate; Riboflavin; Pyridoxol; L-Cysteine; Co2+; L-Lysine; L-Tyrosine; BIOT; Na+; L-Glutamate; L-Histidine; L-Proline; Cytosine; Thyminose; L-Leucine; L-Alanine; L-Asparagine; L-Aspartate; L-Glutamine; Glycine; L-Phenylalanine; L-Serine; L-Threonine; D-Glucose.
Boundary reactions, cytosol, leaves the system: Biomass.